AGORA 1.03 Paenibacillus alvei DSM 29, a genome-scale metabolic model of Paenibacillus alvei DSM 29: subsystems with one or two reactions

Phosphonate and phosphinate metabolism
- (2-Aminoethyl)phosphonate + pyruvate → L-alanine + Phosphonoacetaldehyde in the cytosol. 2 aminoethylphosphonate pyruvate transaminase, encoded by g.25496.CDS.543.

Nucleotide sugar metabolism
- dTTP + D-Glucose 1-phosphate + H+ → dTDP-glucose(2-) + Diphosphate in the cytosol. Glucose-1-Phosphate Thymidylyltransferase (EC 2.7.7.24), encoded by g.25496.CDS.1454 or g.25496.CDS.2464 or g.25496.CDS.4987.
- dTDP-glucose(2-) → dTDP-4-dehydro-6-deoxy-alpha-D-glucose(2-) + H2O in the cytosol. DTDPglucose 4, 6-Dehydratase (EC 4.2.1.46), encoded by g.25496.CDS.2780 or g.25496.CDS.1838 or g.25496.CDS.980 or g.25496.CDS.1634.

Ascorbate and aldarate metabolism
- D-Galactarate → 5-Dehydro-4-deoxy-D-glucarate + H2O in the cytosol. galactarate dehydratase (EC 4.2.1.42), encoded by g.25496.CDS.2780 or g.25496.CDS.1838 or g.25496.CDS.980 or g.25496.CDS.1634.

tRNA Charging
- L-Glutamyl-tRNA(Glu) + H+ + NADPH → L-Glutamate 1-semialdehyde + NADP+ + tRNA (Glu) in the cytosol. glutamyl-tRNA reductase (EC 1.2.1.70), encoded by g.25496.CDS.3309.
- ATP + L-glutamate(1-) + tRNA (Glu) → AMP + L-Glutamyl-tRNA(Glu) + Diphosphate in the cytosol. Glutamyl-tRNA synthetase (EC 6.1.1, 6.1.1.17, 6.1.1.24), encoded by g.25496.CDS.1706.

Squalene and cholesterol synthesis
- Isopentenyl diphosphate ⇌ Dimethylallyl diphosphate in the cytosol. Isopentenyl-Diphosphate D-Isomerase (EC 5.3.3.2), encoded by g.25496.CDS.1453.
- ATP + (R)-mevalonate → (R)-5-phosphonatomevalonate(3-) + ADP + H+ in the cytosol. Mevalonate Kinase (ATP) Cytosol, encoded by g.25496.CDS.201.

Taurine and hypotaurine metabolism
- L-cysteate(1-) + H+ → CO2 + Taurine in the cytosol. 3-Sulfoalanine Carboxy-Lyase (EC 4.1.1.15, 4.1.1.29), encoded by g.25496.CDS.3715 or g.25496.CDS.3340 or g.25496.CDS.1105.

O-Glycan degradation
- GT1b + H2O → N-acetylneuraminate + GD1b in the cytosol. Sialidase, Cytosol (Neu2), encoded by g.25496.CDS.4671 or g.25496.CDS.6343 or g.25496.CDS.4906 or g.25496.CDS.4764 or g.25496.CDS.2171.

Aminophosphonate metabolism
- H2O + Phosphonoacetaldehyde → acetaldehyde + phosphate in the cytosol. phosphonoacetaldehyde hydrolase, encoded by g.25496.CDS.680.

Methane metabolism
- (2R)-O-phospho-3-sulfolactic acid ⇌ H+ + Phosphoenolpyruvate + Sulfite in the cytosol. (2R)-O-phospho-3-sulfolactate sulfo-lyase, encoded by g.25496.CDS.2655.
- S-(hydroxymethyl)glutathione(1-) + NADP+ ⇌ S-formylglutathionate(1-) + H+ + NADPH in the cytosol. S-(hydroxymethyl)glutathione:NADP+ oxidoreductase, encoded by g.25496.CDS.4493.

Vitamin A metabolism
- NAD+ + All-trans-Retinol ⇌ H+ + NADH + All-trans-Retinal in the cytosol. Retinol Dehydrogenase (All-Trans) (EC 1.1.1.1, 1.1.1.105), encoded by g.25496.CDS.2430 or g.25496.CDS.2826 or g.25496.CDS.4323 or g.25496.CDS.267 or g.25496.CDS.4900.

Lipoate metabolism
- ATP + Lipoate ⇌ lipoyl-AMP(1-) + Diphosphate in the cytosol. RE1944 (EC 2.7.7.63, 6.3.1.20), encoded by g.25496.CDS.3479 or g.25496.CDS.4494.

Carbon fixation in photosynthetic organisms
- H2O + Sedoheptulose 1,7-bisphosphate → phosphate + Sedoheptulose 7-phosphate in the cytosol. Sedoheptulose 1,7-bisphosphate 1-phosphohydrolase, encoded by g.25496.CDS.5085.

Selenoamino acid metabolism
- ATP + H2O + Selenide → AMP + phosphate + Selenophosphate in the cytosol. Selenophosphate Synthase (EC 2.7.9.3), encoded by g.25496.CDS.3733.

Naphthalene degradation
- Naphthyl-2-methyl-succinic acid + Succinyl-CoA ⇌ Naphthyl-2-methyl-succinyl-CoA + Succinate in the cytosol. Acetyl-CoA:acetoacetyl-CoA transferase, alpha subunit (EC 2.8.3.8), encoded by unknown gene and g.25496.CDS.5752.

Bile acid synthesis
- NAD+ + 5beta-cholestane-3alpha,7alpha,26-triol ⇌ H+ + NADH + 3alpha,7alpha-dihydroxy-5beta-cholestan-26-al in the cytosol. Alcohol Dehydrogenase Bile Acid Biosynthesis, encoded by g.25496.CDS.4323 or g.25496.CDS.2430 or g.25496.CDS.2826 or g.25496.CDS.4900 or g.25496.CDS.267.